sucrose degradation II (sucrose synthase) in an organism or community that the file does not name
Subsystem of Ectocarpus_Saccharina_orthofinder (natJimenez/eukaryo_methods), a genome-scale metabolic model of an organism or community that the file does not name. It holds 4 reactions and 11 genes.

1. manno(fructo)kinase (FRUCTOKINASE-RXN)
   β-D-fructofuranose + ATP => H+ + β-D-fructofuranose 6-phosphate + ADP  (cytosol)
   Genes: (CBN76574.1) or (CBJ27916.1)

2. phosphoglucose isomerase (PGLUCISOM-RXN)
   D-glucopyranose 6-phosphate <=> β-D-fructofuranose 6-phosphate  (cytosol)
   Genes: CBJ33821.1

3. UTP:glucose-1-phosphate uridylyltransferase (GLUC1PURIDYLTRANS-RXN)
   UTP + α-D-glucopyranose 1-phosphate + H+ <=> diphosphate + UDP-α-D-glucose  (cytosol)
   Genes: (CBN79565.1) or (CBN77525.1) or (CBN79734.1) or (CBJ29352.1) or (CBJ31936.1)

4. phosphoglucomutase (PHOSPHOGLUCMUT-RXN)
   α-D-glucopyranose 1-phosphate <=> D-glucopyranose 6-phosphate  (cytosol)
   Genes: (CBN79734.1) or (CBJ29496.1) or (CBJ48481.1) or (CBJ31711.1)